Purine and Pyrimidine Biosynthesis in an organism or community that the file does not name
Subsystem of bin_101 (msysbio/microbetag), a genome-scale metabolic model of an organism or community that the file does not name. It holds 22 reactions and 16 genes.
The model file names no subsystems; reactions are grouped by the subsystem or pathway that their identifiers have in BiGG, VMH, KEGG or MetaCyc, so a group may be only a fragment of its pathway.

1. Adenylosuccinate synthase (ADSS), EC 6.3.4.4
   L-Aspartate + GTP + IMP → N6-(1,2-Dicarboxyethyl)-AMP + GDP + 2 H+ + Phosphate  (cytosol)
   Genes: c_000000005343_32351_33619__

2. Adenylsuccinate lyase (ADSL1r), EC 4.3.2.2
   N6-(1,2-Dicarboxyethyl)-AMP ⇌ AMP + Fumarate  (cytosol)
   Genes: c_000000005343_38965_40386__

3. Adenylosuccinate lyase (ADSL2r), EC 4.3.2.2
   (S)-2-[5-Amino-1-(5-phospho-D-ribosyl)imidazole-4-carboxamido]succinate ⇌ 5-Amino-1-(5-Phospho-D-ribosyl)imidazole-4-carboxamide + Fumarate  (cytosol)
   Genes: c_000000005343_38965_40386__

4. Phosphoribosylaminoimidazolecarboxamide formyltransferase (AICART), EC 2.1.2.3
   10-Formyltetrahydrofolate + 5-Amino-1-(5-Phospho-D-ribosyl)imidazole-4-carboxamide ⇌ 5-Formamido-1-(5-phospho-D-ribosyl)imidazole-4-carboxamide + 5,6,7,8-Tetrahydrofolate  (cytosol)

5. IMP cyclohydrolase (IMPC), EC 2.1.2.3, 3.5.4.10
   H2O + IMP ⇌ 5-Formamido-1-(5-phospho-D-ribosyl)imidazole-4-carboxamide  (cytosol)

6. Phosphoribosylglycinamide formyltransferase (GARFT), EC 2.1.2.2
   10-Formyltetrahydrofolate + N1-(5-Phospho-D-ribosyl)glycinamide ⇌ N2-Formyl-N1-(5-phospho-D-ribosyl)glycinamide + H+ + 5,6,7,8-Tetrahydrofolate  (cytosol)
   Genes: c_000000002415_75752_77050__

7. Phosphoribosylformylglycinamidine synthase (PRFGS), EC 6.3.5.3
   ATP + N2-Formyl-N1-(5-phospho-D-ribosyl)glycinamide + L-Glutamine + H2O → ADP + 2-(Formamido)-N1-(5-phospho-D-ribosyl)acetamidine + L-Glutamate + 2 H+ + Phosphate  (cytosol)
   Genes: c_000000002415_70613_71407__ and c_000000002415_71408_74296__

8. Phosphoribosylaminoimidazole synthase (PRAIS), EC 6.3.3.1
   ATP + 2-(Formamido)-N1-(5-phospho-D-ribosyl)acetamidine → ADP + 5-amino-1-(5-phospho-D-ribosyl)imidazole + H+ + Phosphate  (cytosol)
   Genes: c_000000002415_69513_70613__ or c_000000002415_75752_77050__

9. Phosphoribosylaminoimidazole carboxylase (AIRC2), EC 6.3.4.18
   5-amino-1-(5-phospho-D-ribosyl)imidazole + ATP + Bicarbonate → 5-phosphoribosyl-5-carboxyaminoimidazole + ADP + H+ + Phosphate  (cytosol)
   Genes: c_000000041825_11231_11986__

10. Phosphoribosylaminoimidazole carboxylase (mutase rxn) (AIRC3), EC 5.4.99.18
   5-amino-1-(5-phospho-D-ribosyl)imidazole-4-carboxylate ⇌ 5-phosphoribosyl-5-carboxyaminoimidazole  (cytosol)
   Genes: c_000000041825_11231_11986__

11. Aspartate carbamoyltransferase (ASPCT), EC 2.1.3.2
   L-Aspartate + Carbamoyl phosphate → N-Carbamoyl-L-aspartate + H+ + Phosphate  (cytosol)
   Genes: c_000000007451_34154_35089__

12. Dihydroorotase (DHORTS), EC 3.5.2.3
   (S)-Dihydroorotate + H2O ⇌ N-Carbamoyl-L-aspartate + H+  (cytosol)
   Genes: c_000000007451_34154_35089__

13. CTP synthase (glutamine) (CTPS2), EC 6.3.4.2
   ATP + L-Glutamine + H2O + UTP → ADP + CTP + L-Glutamate + 2 H+ + Phosphate  (cytosol)
   Genes: c_000000005852_33216_34841__

14. Dihydroorotic acid (menaquinone-8) (DHORD5)
   (S)-Dihydroorotate + Menaquinone 8 → Menaquinol 8 + Orotate  (cytosol)
   Genes: c_000000002415_2002_2793__

15. Orotate phosphoribosyltransferase (ORPT), EC 2.4.2.10
   Orotidine 5'-phosphate + Diphosphate ⇌ Orotate + 5-Phospho-alpha-D-ribose 1-diphosphate  (cytosol)
   Genes: c_000000007451_29471_30130__

16. Glutamine phosphoribosyldiphosphate amidotransferase (GLUPRT), EC 2.4.2.14
   L-Glutamine + H2O + 5-Phospho-alpha-D-ribose 1-diphosphate → L-Glutamate + Diphosphate + 5-Phospho-beta-D-ribosylamine  (cytosol)
   Genes: c_000000002415_74368_75720__

17. Phosphoribosylglycinamide synthase (PRAGSr), EC 6.3.4.13
   ATP + Glycine + 5-Phospho-beta-D-ribosylamine ⇌ ADP + N1-(5-Phospho-D-ribosyl)glycinamide + H+ + Phosphate  (cytosol)
   Genes: c_000000002415_75752_77050__

18. GMP synthase (GMPS), EC 6.3.5.2
   ATP + Ammonium + Xanthosine 5'-phosphate → AMP + GMP + 2 H+ + Diphosphate  (cytosol)
   Genes: c_000000001810_23499_25025__

19. GMP synthase (GMPS2), EC 6.3.5.2
   ATP + L-Glutamine + H2O + Xanthosine 5'-phosphate → AMP + L-Glutamate + GMP + 2 H+ + Diphosphate  (cytosol)
   Genes: c_000000001810_23499_25025__

20. Orotidine-5'-phosphate decarboxylase (OMPDC), EC 4.1.1.23
   H+ + Orotidine 5'-phosphate → CO2 + UMP  (cytosol)
   Genes: c_000000002415_2907_3659__

21. Phosphoribosylaminoimidazolesuccinocarboxamide synthase (PRASCSi), EC 6.3.2.6
   5-amino-1-(5-phospho-D-ribosyl)imidazole-4-carboxylate + L-Aspartate + ATP → (S)-2-[5-Amino-1-(5-phospho-D-ribosyl)imidazole-4-carboxamido]succinate + ADP + H+ + Phosphate  (cytosol)
   Genes: c_000000001810_27167_27664__

22. YUMP synthetase (YUMPS)
   Alpha-D-Ribose 5-phosphate + Uracil ⇌ H2O + Pseudouridine 5 phosphate  (cytosol)
   Genes: c_000000004953_16859_17749__